One subsystem of AGORA2 Streptococcus agalactiae FSL S3 268, a genome-scale metabolic model of Streptococcus agalactiae FSL S3 268, version 2.01: 60 reactions and 33 genes.

reaction | equation | compartment | EC | gene rule | PMID
R07384 | CMP + 2 H+ + Plasmenylethanolamine ⇌ 1-Alkenyl-2-acylglycerol + CDP-ethanolamine(1-) | cytosol | - | mraY or SAG0044_RS112795 | -
CDP-glycerol polyglycerophosphate glycerophosphotransferase | N-Acetyl-beta-D-mannosaminyl-1,4-N-acetyl-D- glucosaminyldiphosphoundecaprenol + 45 CDPglycerol ⇌ 45 CMP + 45 H+ + Prenol-45n teichoic acid | cytosol | - | - | -
D-alanine-polyphosphoribitol ligase | 45 D-alanine + 45 ATP + Prenol-45n teichoic acid → 45 AMP + 45 H2O + 45 Diphosphate + Prenol-45n teichoic acid-alanine substituted | cytosol | - | SAG0044_RS112515 and SAG0044_RS112520 and (dltC or SAG0044_RS112510) and SAG0044_RS112505 | -
Teichoic acid D-alanine substituted export | Peptidoglycan polymer (n-1 subunits) + Prenol-45n teichoic acid-alanine substituted ⇌ glycerol teichoic acid (n=45), linked, D-ala substituted + Undecaprenyl phosphate | cytosol | - | - | -
UDP-N-acetylglucosamine:undecaprenylphosphate N-acetylglucosamine -1-phosphate transferase | UDP-N-acetyl-alpha-D-glucosamine(2-) + Undecaprenyl phosphate → UMP + Undecaprenyl diphospho N-acetyl-glucosamine | cytosol | 2.7.8.33 | SAG0044_RS115105 | -
Minor teichoic acid synthesis (n=30) | H2O + 30 UDP-N-acetyl-D-galactosamine(2-) + 30 UDPglucose ⇌ minor teichoic acid (acetylgalactosamine glucose phosphate, n=30) + 30 UDP + 30 UMP | cytosol | - | - | -
phospho-N-acetylmuramoyl-pentapeptide-transferase (gamma-glutamate) | UDP-N-acetylmuramoyl-L-alanyl-gamma-D-glutamyl-L-lysyl-D-alanyl-D-alanine + Undecaprenyl phosphate → Undecaprenyl-diphospho-N-acetylmuramoyl-L-alanyl-gamma-D-glutamyl-L-lysyl-D-alanyl-D-alanine + UMP | cytosol | 2.7.8.13 | mraY or SAG0044_RS112795 | -
UDP-N-acetylglucosamine-N-acetylmuramyl-(pentapeptide)pyrophosphoryl-undecaprenol N-acetylglucosamine transferase | Undecaprenyl-diphospho-N-acetylmuramoyl-L-alanyl-gamma-D-glutamyl-L-lysyl-D-alanyl-D-alanine + UDP-N-acetyl-alpha-D-glucosamine(2-) → H+ + Undecaprenyl-diphospho-N-acetylmuramoyl-(N-acetylglucosamine)-L-alanyl-gamma-D-glutamyl-L-lysyl-D-alanyl-D-alanine + UDP | cytosol | 2.4.1.227 | SAG0044_RS112235 or WP_017644738.1 | -
glutamine synthetase (uaaGgla) | ATP + Ammonium + Undecaprenyl-diphospho-N-acetylmuramoyl-(N-acetylglucosamine)-L-alanyl-gamma-D-glutamyl-L-lysyl-D-alanyl-D-alanine → ADP + H+ + phosphate + Undecaprenyl-diphospho-N-acetylmuramoyl-(N-acetylglucosamine)-L-alanyl-D-isoglutaminyl-L-lysyl-D-alanyl-D-alanine | cytosol | 6.3.1.2 | SAG0044_RS112385 | -
phospho-N-acetylmuramoyl-pentapeptide-transferase (meso-2,6-diaminopimelate) | Undecaprenyl phosphate + UDP-N-acetylmuramoyl-L-alanyl-D-glutamyl-meso-2,6-diaminopimeloyl-D-alanyl-D-alanine → Undecaprenyl-diphospho-N-acetylmuramoyl-L-alanyl-D-glutamyl-meso-2,6-diaminopimeloyl-D-alanyl-D-alanine + UMP | cytosol | 2.7.8.13 | SAG0044_RS112795 or mraY | -
UDP-N-acetylglucosamine-N-acetylmuramyl-(pentapeptide)pyrophosphoryl-undecaprenol N-acetylglucosamine transferase | UDP-N-acetyl-alpha-D-glucosamine(2-) + Undecaprenyl-diphospho-N-acetylmuramoyl-L-alanyl-D-glutamyl-meso-2,6-diaminopimeloyl-D-alanyl-D-alanine → H+ + Undecaprenyl-diphospho-N-acetylmuramoyl-(N-acetylglucosamine)-L-ala-D-glu-meso-2,6-diaminopimeloyl-D-ala-D-ala + UDP | cytosol | 2.4.1.227 | SAG0044_RS112235 or WP_017644738.1 | -
glutamine synthetase (uaagmda) | ATP + Ammonium + Undecaprenyl-diphospho-N-acetylmuramoyl-(N-acetylglucosamine)-L-ala-D-glu-meso-2,6-diaminopimeloyl-D-ala-D-ala → ADP + H+ + phosphate + Undecaprenyl-diphospho-N-acetylmuramoyl-(N-acetylglucosamine)-L-alanyl-D-glutaminyl-meso-2,6-diaminopimeloyl-D-alanyl-D-alanine | cytosol | 6.3.1.2 | SAG0044_RS112385 | -
Peptidoglycan subunit synthesis | Peptidoglycan polymer (n-1 subunits) + H+ + Undecaprenyl-diphospho-N-acetylmuramoyl-(N-acetylglucosamine)-L-ala-D-glu-meso-2,6-diaminopimeloyl-D-ala-D-ala → Peptidoglycan polymer (n subunits) + CO2 + Undecaprenyl diphosphate | cytosol | - | SAG0044_RS113505 or SAG0044_RS115840 or SAG0044_RS117205 | -
undecaprenyl-diphosphatase | H2O + Undecaprenyl diphosphate → H+ + phosphate + Undecaprenyl phosphate | cytosol | 3.6.1.27 | WP_000905327.1 or SAG0044_RS115115 | -
Teichoic acid glucose substituted export | Peptidoglycan polymer (n-1 subunits) + Prenol-45n teichoic acid-glucose substituted ⇌ glycerol teichoic acid (n=45), linked, glucose substituted + Undecaprenyl phosphate | cytosol | - | - | -
Teichoic acid unsubstituted export | Peptidoglycan polymer (n-1 subunits) + Prenol-45n teichoic acid ⇌ glycerol teichoic acid (n=45), linked, unsubstituted + Undecaprenyl phosphate | cytosol | - | - | -
Polyglycerol-phosphate alpha-glucosyltransferase | Prenol-45n teichoic acid + 45 UDPglucose ⇌ 45 H+ + Prenol-45n teichoic acid-glucose substituted + 45 UDP | cytosol | - | - | -
Ethanolamine ammonia-lyase | Ethanolamine → Acetaldehyde + Ammonium | cytosol | 4.3.1.7 | SAG0044_RS113935 or WP_000572889.1 | -
glucosamine-1-phosphate N-acetyltransferase | Acetyl-CoA + D-Glucosamine 1-phosphate → N-Acetyl-D-glucosamine 1-phosphate + CoA + H+ | cytosol | 2.3.1.157 | 1154802.3.862_5_4.peg | -
glutamine synthetase (uaaAgld) | ATP + Ammonium + Undecaprenyl-diphospho-N-acetylmuramoyl-(N-acetylglucosamine)-L-alanyl-D-glutamyl-L-lysyl-D-alanyl-D-alanine → ADP + H+ + phosphate + Undecaprenyl-diphospho-N-acetylmuramoyl-(N-acetylglucosamine)-L-alanyl-D-glutaminyl-L-lysyl-D-alanyl-D-alanine | cytosol | 6.3.1.2 | SAG0044_RS112385 | -
Hexadecanoyl(palmitoyl)-glycerol-3-phosphate O-acyltransferase | Glycerol 3-phosphate + fa6coa,Iso-C16:0 CoA Isohexadecanoyl-CoA ⇌ 1-hexadecanoyl-sn-glycerol 3-phosphate + CoA | cytosol | - | WP_001021319.1 or (SAG0044_RS117635 and SAG0044_RS114070) | -
isoheptadecanoyl-UDP-glucosyltransferase (monoglucosyl) | 1,2-Diisoheptadecanoyl-sn-glycerol + UDPglucose ⇌ H+ + Monoglucosyl-1,2 diisoheptadecanoylglycerol + UDP | cytosol | - | - | -
isoheptadecanoyl-UDP-glucosyltransferase (diglucosyl) | Monoglucosyl-1,2 diisoheptadecanoylglycerol + UDPglucose ⇌ Diglucosyl-1,2 diisoheptadecanoylglycerol + H+ + UDP | cytosol | - | - | -
isoheptadecanoyl-lipoteichoic acid synthesis (n=24), linked, unsubstituted | 24 CDPglycerol + Diglucosyl-1,2 diisoheptadecanoylglycerol ⇌ 24 CMP + 24 H+ + Isoheptadecanoyllipoteichoic acid (n=24), linked, unsubstituted | cytosol | 2.7.8.12 | - | -
Isoheptadecanoyl-lipoteichoic acid synthesis n=24 linked glucose substituted | Isoheptadecanoyllipoteichoic acid (n=24), linked, unsubstituted + 24 UDPglucose ⇌ 24 H+ + Isoheptadecanoyllipoteichoic acid (n=24), linked, glucose substituted + 24 UDP | cytosol | - | - | -
Isoheptadecanoyl-lipoteichoic acid synthesis n=24 unlinked D-alanine substituted | 24 D-alanine + 24 ATP + Isoheptadecanoyllipoteichoic acid (n=24), linked, unsubstituted → 24 AMP + 24 H2O + Isoheptadecanoyllipoteichoic acid (n=24), linked, D-alanine substituted + 24 Diphosphate | cytosol | - | SAG0044_RS112505 | -
isoheptadecanoyl-lipoteichoic acid synthesis (n=24), linked, N-acetylglucosamine substituted | Isoheptadecanoyllipoteichoic acid (n=24), linked, unsubstituted + 24 UDP-N-acetyl-alpha-D-glucosamine(2-) ⇌ 24 H+ + Isoheptadecanoyllipoteichoic acid (n=24), linked, N-acetyl-D-glucosamine + 24 UDP | cytosol | 2.7.8.- | SAG0044_RS115105 | -
phosphoglucosamine mutase | D-Glucosamine 1-phosphate ⇌ D-Glucosamine 6-phosphate | cytosol | 5.4.2.10 | 1154802.3.289_3.peg | -
Stearoyl-glycerol-3-phosphate O-acyltransferase | Glycerol 3-phosphate + Stearoyl-CoA (n-C18:0CoA) → 1-octadecanoyl-sn-glycerol 3-phosphate + CoA | cytosol | - | WP_001021319.1 or (SAG0044_RS117635 and SAG0044_RS114070) | -
Stearoyl-UDP-glucosyltransferase monoglucosyl | 1,2-Diacyl-sn-glycerol (dioctadecanoyl, n-C18:0) + UDPglucose → H+ + Monoglucosyl-1,2 distearoylglycerol + UDP | cytosol | - | - | -
Stearoyl-UDP-glucosyltransferase diglucosyl | Monoglucosyl-1,2 distearoylglycerol + UDPglucose → Diglucosyl-1,2 distearoylglycerol + H+ + UDP | cytosol | - | - | -
stearoyl-lipoteichoic acid synthesis (n=24), linked, unsubstituted | 24 CDPglycerol + Diglucosyl-1,2 distearoylglycerol ⇌ 24 CMP + 24 H+ + Stearoyllipoteichoic acid (n=24), linked, unsubstituted | cytosol | 2.7.8.12 | - | -
Stearoyl-lipoteichoic acsd synthesis n=24 linked glucose substituted | Stearoyllipoteichoic acid (n=24), linked, unsubstituted + 24 UDPglucose ⇌ 24 H+ + Stearoyllipoteichoic acid (n=24), linked, glucose substituted + 24 UDP | cytosol | - | - | -
Stearoyl-lipoteichoic acid synthesis n=24 unlinked D-alanine substituted | 24 D-alanine + 24 ATP + Stearoyllipoteichoic acid (n=24), linked, unsubstituted → 24 AMP + 24 H2O + 24 Diphosphate + Stearoyllipoteichoic acid (n=24), linked, D-alanine substituted | cytosol | - | SAG0044_RS112505 | -
stearoyl-lipoteichoic acid synthesis (n=24), linked, N-acetylglucosamine substituted | Stearoyllipoteichoic acid (n=24), linked, unsubstituted + 24 UDP-N-acetyl-alpha-D-glucosamine(2-) ⇌ 24 H+ + Stearoyllipoteichoic acid (n=24), linked, N-acetyl-D-glucosamine + 24 UDP | cytosol | 2.7.8.- | SAG0044_RS115105 | -
Tetradecanoyl-CoA(myristoyl)-glycerol-3-phosphate O-acyltransferase | Glycerol 3-phosphate + Tetradecanoyl-CoA (n-C14:0CoA) ⇌ 1-tetradecanoyl-sn-glycerol 3-phosphate + CoA | cytosol | - | WP_001021319.1 or (SAG0044_RS114070 and SAG0044_RS117635) | -
DTDP-4-Dehydrorhamnose 3, 5-Epimerase | dTDP-4-dehydro-6-deoxy-alpha-D-glucose(2-) → dTDP-4-dehydro-6-deoxy-L-mannose(2-) | cytosol | 5.1.3.13 | WP_000139163.1 or SAG0044_RS115010 | -
anteisoheptadecanoyl-lipoteichoic acid synthesis (n=24), linked, unsubstituted | 24 CDPglycerol + Diglucosyl-1,2 dianteisoheptadecanoylglycerol ⇌ Anteisoheptadecanoyllipoteichoic acid (n=24), linked, unsubstituted + 24 CMP + 24 H+ | cytosol | 2.7.8.12 | - | -
Anteisoheptadecanoyl-lipoteichoic acid synthesis n=24 linked glucose substituted | Anteisoheptadecanoyllipoteichoic acid (n=24), linked, unsubstituted + 24 UDPglucose ⇌ Anteisoheptadecanoyllipoteichoic acid (n=24), linked, glucose substituted + 24 H+ + 24 UDP | cytosol | - | - | -
Anteisoheptadecanoyl-lipoteichoic acid synthesis n=24 unlinked D-alanine substituted | Anteisoheptadecanoyllipoteichoic acid (n=24), linked, unsubstituted + 24 D-alanine + 24 ATP → Anteisoheptadecanoyllipoteichoic acid (n=24), linked, D-alanine substituted + 24 AMP + 24 H2O + 24 Diphosphate | cytosol | - | SAG0044_RS112505 | -
anteisoheptadecanoyl-lipoteichoic acid synthesis (n=24), linked, N-acetylglucosamine substituted | Anteisoheptadecanoyllipoteichoic acid (n=24), linked, unsubstituted + 24 UDP-N-acetyl-alpha-D-glucosamine(2-) ⇌ Anteisoheptadecanoyllipoteichoic acid (n=24), linked, N-acetyl-D-glucosamine + 24 H+ + 24 UDP | cytosol | 2.7.8.- | SAG0044_RS115105 | -
Myristoyl-lipoteichoic acid synthesis n=24 unlinked D-alanine substituted | 24 D-alanine + 24 ATP + Myristoyllipoteichoic acid (n=24), linked, unsubstituted → 24 AMP + 24 H2O + Myristoyllipoteichoic acid (n=24), linked, D-alanine substituted + 24 Diphosphate | cytosol | - | SAG0044_RS112505 | -
Palmitoyl-lipoteichoic acid synthesis n=24 unlinked D-alanine substituted | 24 D-alanine + 24 ATP + Palmitoyllipoteichoic acid (n=24), linked, unsubstituted → 24 AMP + 24 H2O + Palmitoyllipoteichoic acid (n=24), linked, D-alanine substituted + 24 Diphosphate | cytosol | - | SAG0044_RS112505 | -
Anteisopentadecanoyl-lipoteichoic acid synthesis n=24 unlinked D-alanine substituted | Anteisopentadecanoyllipoteichoic acid (n=24), linked, unsubstituted + 24 D-alanine + 24 ATP → Anteisopentadecanoyllipoteichoic acid (n=24), linked, D-alanine substituted + 24 AMP + 24 H2O + 24 Diphosphate | cytosol | - | SAG0044_RS112505 | -
Isotetradecanoyl-lipoteichoic acid synthesis n=24 unlinked D-alanine substituted | 24 D-alanine + 24 ATP + Isotetradecanoyllipoteichoic acid (n=24), linked, unsubstituted → 24 AMP + 24 H2O + Isotetradecanoyllipoteichoic acid (n=24), linked, D-alanine substituted + 24 Diphosphate | cytosol | - | SAG0044_RS112505 | -
Isopentadecanoyl-lipoteichoic acid synthesis n=24 unlinked D-alanine substituted | 24 D-alanine + 24 ATP + Isopentadecanoyllipoteichoic acid (n=24), linked, unsubstituted → 24 AMP + 24 H2O + Isopentadecanoyllipoteichoic acid (n=24), linked, D-alanine substituted + 24 Diphosphate | cytosol | - | SAG0044_RS112505 | -
Isohexadecanoyl-lipoteichoic acid synthesis n=24 unlinked D-alanine substituted | 24 D-alanine + 24 ATP + Isohexadecanoyllipoteichoic acid (n=24), linked, unsubstituted → 24 AMP + 24 H2O + Isohexadecanoyllipoteichoic acid (n=24), linked, D-alanine substituted + 24 Diphosphate | cytosol | - | SAG0044_RS112505 | -
myristoyl-lipoteichoic acid synthesis (n=24), linked, N-acetylglucosamine substituted | Myristoyllipoteichoic acid (n=24), linked, unsubstituted + 24 UDP-N-acetyl-alpha-D-glucosamine(2-) ⇌ 24 H+ + Myristoyllipoteichoic acid (n=24), linked, N-acetyl-D-glucosamine + 24 UDP | cytosol | 2.7.8.- | SAG0044_RS115105 | -
palmitoyl-lipoteichoic acid synthesis (n=24), linked, N-acetylglucosamine substituted | Palmitoyllipoteichoic acid (n=24), linked, unsubstituted + 24 UDP-N-acetyl-alpha-D-glucosamine(2-) ⇌ 24 H+ + Palmitoyllipoteichoic acid (n=24), linked, N-acetyl-D-glucosamine + 24 UDP | cytosol | 2.7.8.- | SAG0044_RS115105 | -
anteisopentadecanoyl-lipoteichoic acid synthesis (n=24), linked, N-acetylglucosamine substituted | Anteisopentadecanoyllipoteichoic acid (n=24), linked, unsubstituted + 24 UDP-N-acetyl-alpha-D-glucosamine(2-) ⇌ Anteisopentadecanoyllipoteichoic acid (n=24), linked, N-acetyl-D-glucosamine + 24 H+ + 24 UDP | cytosol | 2.7.8.- | SAG0044_RS115105 | -
isotetradecanoyl-lipoteichoic acid synthesis (n=24), linked, N-acetylglucosamine substituted | Isotetradecanoyllipoteichoic acid (n=24), linked, unsubstituted + 24 UDP-N-acetyl-alpha-D-glucosamine(2-) ⇌ 24 H+ + Isotetradecanoyllipoteichoic acid (n=24), linked, N-acetyl-D-glucosamine + 24 UDP | cytosol | 2.7.8.- | SAG0044_RS115105 | -
isopentadecanoyl-lipoteichoic acid synthesis (n=24), linked, N-acetylglucosamine substituted | Isopentadecanoyllipoteichoic acid (n=24), linked, unsubstituted + 24 UDP-N-acetyl-alpha-D-glucosamine(2-) ⇌ 24 H+ + Isopentadecanoyllipoteichoic acid (n=24), linked, N-acetyl-D-glucosamine + 24 UDP | cytosol | 2.7.8.- | SAG0044_RS115105 | -
isohexadecanoyl-lipoteichoic acid synthesis (n=24), linked, N-acetylglucosamine substituted | Isohexadecanoyllipoteichoic acid (n=24), linked, unsubstituted + 24 UDP-N-acetyl-alpha-D-glucosamine(2-) ⇌ 24 H+ + Isohexadecanoyllipoteichoic acid (n=24), linked, N-acetyl-D-glucosamine + 24 UDP | cytosol | 2.7.8.- | SAG0044_RS115105 | -
UDP-N-acetylenolpyruvoylglucosamine reductase | H+ + NADPH + UDP-N-acetyl-3-O-(1-carboxyvinyl)-D-glucosamine → NADP+ + UDP-N-acetylmuramate | cytosol | 1.1.1.158 | SAG0044_RS118785 or murB | -
UDP-N-acetylmuramoyl-L-alanine synthetase | L-alanine + ATP + UDP-N-acetylmuramate → ADP + H+ + phosphate + UDP-N-acetylmuramoyl-L-alanine | cytosol | 6.3.2.8 | SAG0044_RS116245 | -
UDP-N-acetylmuramoyl-L-alanyl-D-glutamate synthetase | ATP + D-Glutamate + UDP-N-acetylmuramoyl-L-alanine → ADP + H+ + phosphate + UDP-N-acetylmuramoyl-L-alanyl-D-glutamate | cytosol | 6.3.2.9 | WP_000849675.1 or SAG0044_RS112240 | -
UDP-N-acetylmuramoyl-L-alanyl-D-glutamate:L-lysine ligase | ATP + L-lysine + UDP-N-acetylmuramoyl-L-alanyl-D-glutamate ⇌ ADP + H+ + phosphate + UDP-N-acetylmuramoyl-L-alanyl-alpha-D-glutamyl-L-lysine | cytosol | - | QOR44_RS02240 or SAG0044_RS111260 | -
UDP-N-acetylmuramoyl-L-alanyl-D-glutamyl-meso-2,6-diaminopimelate synthetase | meso-2,6-Diaminoheptanedioate + ATP + UDP-N-acetylmuramoyl-L-alanyl-D-glutamate → ADP + H+ + phosphate + UDP-N-acetylmuramoyl-L-alanyl-D-gamma-glutamyl-meso-2,6-diaminopimelate | cytosol | 6.3.2.13 | - | -
UDP-N-acetylmuramoyl-L-alanyl-D-glutamyl-meso-2,6-diaminopimeloyl-D-alanyl-D-alanine synthetase | D-Alanyl-D-alanine + ATP + UDP-N-acetylmuramoyl-L-alanyl-D-gamma-glutamyl-meso-2,6-diaminopimelate → ADP + H+ + phosphate + UDP-N-acetylmuramoyl-L-alanyl-D-glutamyl-meso-2,6-diaminopimeloyl-D-alanyl-D-alanine | cytosol | 6.3.2.15 | - | -
Undecaprenyl diphosphate synthase | Farnesyl diphosphate + 8 Isopentenyl diphosphate → 8 Diphosphate + Undecaprenyl diphosphate | cytosol | 2.5.1.31 | SAG0044_RS114485 | -

Subsystem: Cell wall biosynthesis